EMBL GEMs Anaerobacillus macyae DSM 16346: Tyrosine, Tryptophan, and Phenylalanine Metabolism
Organism: Anaerobacillus macyae DSM 16346
18 reactions and 21 genes.
The model file names no subsystems; reactions are grouped by the subsystem or pathway that their identifiers have in BiGG, VMH, KEGG or MetaCyc, so a group may be only a fragment of its pathway.

reaction | equation | compartment | EC | gene rule | PMID
DDPA: 3-deoxy-D-arabino-heptulosonate 7-phosphate synthetase | D-Erythrose 4-phosphate + H2O + Phosphoenolpyruvate => 2-Dehydro-3-deoxy-D-arabino-heptonate 7-phosphate + Phosphate | cytosol | 2.5.1.54 | PQ475_RS16075 | -
DHQS: 3-dehydroquinate synthase | 2-Dehydro-3-deoxy-D-arabino-heptonate 7-phosphate => 3-Dehydroquinate + Phosphate | cytosol | 4.2.3.4 | aroB | -
DHQTi: 3-dehydroquinate dehydratase, irreversible | 3-Dehydroquinate => 3-Dehydroshikimate + H2O | cytosol | 4.2.1.10 | aroQ | -
SHK3Dr: Shikimate dehydrogenase | 3-Dehydroshikimate + H+ + NADPH <=> NADP+ + Shikimate | cytosol | 1.1.1.282 | aroE | -
SHKK: Shikimate kinase | ATP + Shikimate => ADP + H+ + Shikimate 5-phosphate | cytosol | 2.7.1.71 | PQ475_RS14035 | -
PSCVT: 3-phosphoshikimate 1-carboxyvinyltransferase | Phosphoenolpyruvate + Shikimate 5-phosphate <=> 5-O-(1-Carboxyvinyl)-3-phosphoshikimate + Phosphate | cytosol | 2.5.1.19 | aroA or WP_084006367.1 | -
CHORS: Chorismate synthase | 5-O-(1-Carboxyvinyl)-3-phosphoshikimate => Chorismate + Phosphate | cytosol | 4.2.3.5 | aroC | -
ANS: Anthranilate synthase | Chorismate + L-Glutamine => Anthranilate + L-Glutamate + H+ + Pyruvate | cytosol | 4.1.3.27 | trpE and pabA | -
ANPRT: Anthranilate phosphoribosyltransferase | Anthranilate + 5-Phospho-alpha-D-ribose 1-diphosphate => Diphosphate + N-(5-Phospho-D-ribosyl)anthranilate | cytosol | 2.4.2.18 | trpD | -
PRAIi: Phosphoribosylanthranilate isomerase (irreversible) | N-(5-Phospho-D-ribosyl)anthranilate => 1-(2-Carboxyphenylamino)-1-deoxy-D-ribulose 5-phosphate | cytosol | 5.3.1.24 | WP_048309245.1 | -
IGPS: Indole-3-glycerol-phosphate synthase | 1-(2-Carboxyphenylamino)-1-deoxy-D-ribulose 5-phosphate + H+ => C'-(3-Indolyl)-glycerol 3-phosphate + CO2 + H2O | cytosol | 4.1.1.48 | trpC | -
TRPS1: Tryptophan synthase (indoleglycerol phosphate) | C'-(3-Indolyl)-glycerol 3-phosphate + L-Serine => Glyceraldehyde 3-phosphate + H2O + L-Tryptophan | cytosol | 4.2.1.20 | trpB and trpA | -
PHETA1: Phenylalanine transaminase | 2-Oxoglutarate + L-Phenylalanine <=> L-Glutamate + Phenylpyruvate | cytosol | 2.6.1.9 | hisC or hisH | -
TYRTA: Tyrosine transaminase | 2-Oxoglutarate + L-Tyrosine <=> 3-(4-Hydroxyphenyl)pyruvate + L-Glutamate | cytosol | 2.6.1.1, 2.6.1.5, 2.6.1.57 | hisC or hisH | -
CHORM: Chorismate mutase | Chorismate => Prephenate | cytosol | 5.4.99.5 | aroH or PQ475_RS16075 or PQ475_RS15175 | -
PPND: Prephenate dehydrogenase | NAD+ + Prephenate => 3-(4-Hydroxyphenyl)pyruvate + CO2 + NADH | cytosol | 1.3.1.12 | PQ475_RS12260 | -
PPNDH: Prephenate dehydratase | H+ + Prephenate => CO2 + H2O + Phenylpyruvate | cytosol | 4.2.1.91 | pheA | -
TRPS2: Tryptophan synthase (indole) | Indole + L-Serine => H2O + L-Tryptophan | cytosol | 4.2.1.20 | trpB | -